# Biosynthesis of cofactors - Pseudooceanicola algae (part 1 of 2)
KEGG pathway palw01240
Organism: Pseudooceanicola algae (Prokaryotes > Bacteria > Alphaproteobacteria > Pseudooceanicola)
Projected from a reference pathway through KEGG orthologs, so not all of it need apply to this organism.
Class: Pathway map

Cobalamin biosynthesis, cobyrinate a,c-diamide => cobalamin (module M00122, complete in this genome)
1) Cob(II)yrinate a,c diamide => Adenosyl cobyrinate a,c diamide. 2 ATP + 2 Cob(II)yrinate a,c diamide + [Reduced NADPH---hemoprotein reductase] <=> 2 Triphosphate + 2 Adenosyl cobyrinate a,c diamide + [Oxidized NADPH---hemoprotein reductase] (R12184, EC 2.5.1.17). Catalysed by cob(I)alamin adenosyltransferase: cobO_1 (PSAL_020640); cob(I)alamin adenosyltransferase: cobO_2 (PSAL_022920).
2) Adenosyl cobyrinate a,c diamide => Adenosyl cobyrinate hexaamide. Adenosyl cobyrinate a,c diamide + 4 L-Glutamine + 4 ATP + 4 H2O <=> Adenosyl cobyrinate hexaamide + 4 L-Glutamate + 4 Orthophosphate + 4 ADP (R05225, EC 6.3.5.10). Catalysed by adenosylcobyric acid synthase: cobQ (PSAL_002170).
3) Adenosyl cobyrinate hexaamide => Adenosyl cobinamide. ATP + Adenosyl cobyrinate hexaamide + (R)-1-Aminopropan-2-ol <=> ADP + Orthophosphate + Adenosyl cobinamide (R07302, EC 6.3.1.10). Catalysed by cobalamin biosynthesis protein CobC: hisC_2 (PSAL_022800); adenosylcobinamide-phosphate synthase: cobD (PSAL_022810).
4) Adenosyl cobinamide => Adenosyl cobinamide phosphate. Adenosyl cobinamide + ATP <=> Adenosyl cobinamide phosphate + ADP (R05221, EC 2.7.1.156). Catalysed by adenosylcobinamide kinase / adenosylcobinamide-phosphate guanylyltransferase: cobP (PSAL_000780). Alternatively: Adenosyl cobinamide + GTP <=> Adenosyl cobinamide phosphate + GDP (R06558, EC 2.7.1.156). Catalysed by adenosylcobinamide kinase / adenosylcobinamide-phosphate guanylyltransferase: cobP.
Alternative to steps 3-4: Adenosyl cobyrinate hexaamide => Adenosyl cobinamide phosphate. Adenosyl cobyrinate hexaamide + D-1-Aminopropan-2-ol O-phosphate + ATP <=> Adenosyl cobinamide phosphate + ADP + Orthophosphate (R06529, EC 6.3.1.10). Catalysed by cobalamin biosynthesis protein CobC: hisC_2; adenosylcobinamide-phosphate synthase: cobD.
5) Adenosyl cobinamide phosphate => Adenosine-GDP-cobinamide. Adenosyl cobinamide phosphate + GTP <=> Adenosine-GDP-cobinamide + Diphosphate (R05222, EC 2.7.7.62). Catalysed by adenosylcobinamide kinase / adenosylcobinamide-phosphate guanylyltransferase: cobP.
6) New starting compound: Dimethylbenzimidazole => N1-(5-Phospho-alpha-D-ribosyl)-5,6-dimethylbenzimidazole. Nicotinate D-ribonucleotide + Dimethylbenzimidazole <=> Nicotinate + N1-(5-Phospho-alpha-D-ribosyl)-5,6-dimethylbenzimidazole + H+ (R04148, EC 2.4.2.21). Catalysed by nicotinate-nucleotide--dimethylbenzimidazole phosphoribosyltransferase: cobU (PSAL_012810).
7) N1-(5-Phospho-alpha-D-ribosyl)-5,6-dimethylbenzimidazole => alpha-Ribazole. N1-(5-Phospho-alpha-D-ribosyl)-5,6-dimethylbenzimidazole + H2O <=> alpha-Ribazole + Orthophosphate (R04594, EC 3.1.3.73). Catalysed by alpha-ribazole phosphatase: PSAL_000770.
8) Adenosine-GDP-cobinamide + alpha-Ribazole => Cobamide coenzyme. Cobamide coenzyme + GMP <=> Adenosine-GDP-cobinamide + alpha-Ribazole (R05223, EC 2.7.8.26). Catalysed by adenosylcobinamide-GDP ribazoletransferase: cobS_2 (PSAL_012820).

Pyrimidine ribonucleotide biosynthesis, UMP => UDP/UTP,CDP/CTP (module M00052, complete in this genome)
1) UMP <=> UDP. ATP + UMP <=> ADP + UDP (R00158, EC 2.7.4.22). Catalysed by uridylate kinase: pyrH (PSAL_007210).
2) UDP <=> UTP. ATP + UDP <=> ADP + UTP (R00156, EC 2.7.4.6). Catalysed by nucleoside-diphosphate kinase: ndk (PSAL_009890).
3) UTP => CTP. ATP + UTP + Ammonia <=> ADP + Orthophosphate + CTP (R00571, EC 6.3.4.2). Catalysed by CTP synthase: pyrG (PSAL_013710). Alternatively: ATP + UTP + L-Glutamine + H2O <=> ADP + Orthophosphate + CTP + L-Glutamate (R00573, EC 6.3.4.2). Catalysed by CTP synthase: pyrG.
4) CTP <=> CDP. ATP + CDP <=> ADP + CTP (R00570, EC 2.7.4.6). Catalysed by nucleoside-diphosphate kinase: ndk.

Coenzyme A biosynthesis, pantothenate => CoA (module M00120, complete in this genome)
1) Pantothenate => D-4'-Phosphopantothenate. ATP + Pantothenate <=> ADP + D-4'-Phosphopantothenate (R03018, EC 2.7.1.33). Catalysed by type III pantothenate kinase: coaX (PSAL_005040).
2) D-4'-Phosphopantothenate => (R)-4'-Phosphopantothenoyl-L-cysteine. CTP + D-4'-Phosphopantothenate + L-Cysteine <=> CMP + Diphosphate + (R)-4'-Phosphopantothenoyl-L-cysteine (R04231, EC 6.3.2.5). Catalysed by phosphopantothenoylcysteine decarboxylase / phosphopantothenate---cysteine ligase: coaBC (PSAL_000800).
3) (R)-4'-Phosphopantothenoyl-L-cysteine => Pantetheine 4'-phosphate. (R)-4'-Phosphopantothenoyl-L-cysteine <=> Pantetheine 4'-phosphate + CO2 (R03269, EC 4.1.1.36). Catalysed by phosphopantothenoylcysteine decarboxylase / phosphopantothenate---cysteine ligase: coaBC.
4) Pantetheine 4'-phosphate => Dephospho-CoA. ATP + Pantetheine 4'-phosphate <=> Diphosphate + Dephospho-CoA (R03035, EC 2.7.7.3). Catalysed by pantetheine-phosphate adenylyltransferase: coaD (PSAL_011030).
5) Dephospho-CoA => CoA. ATP + Dephospho-CoA <=> ADP + CoA (R00130, EC 2.7.1.24). Catalysed by dephospho-CoA kinase: coaE (PSAL_027310).

Molybdenum cofactor biosynthesis, GTP => molybdenum cofactor (module M00880, complete in this genome)
1) GTP => (8S)-3',8-Cyclo-7,8-dihydroguanosine 5'-triphosphate. GTP + S-Adenosyl-L-methionine + Reduced acceptor <=> (8S)-3',8-Cyclo-7,8-dihydroguanosine 5'-triphosphate + 5'-Deoxyadenosine + L-Methionine + Acceptor (R09394, EC 4.1.99.22). Catalysed by GTP 3',8-cyclase: moaA (PSAL_004730).
2) (8S)-3',8-Cyclo-7,8-dihydroguanosine 5'-triphosphate => Precursor Z. (8S)-3',8-Cyclo-7,8-dihydroguanosine 5'-triphosphate + H2O <=> Precursor Z + Diphosphate (R11372, EC 4.6.1.17). Catalysed by cyclic pyranopterin monophosphate synthase: moaC (PSAL_010730).
3) Precursor Z => Molybdopterin. Precursor Z + 2 Thiocarboxy-[sulfur-carrier protein] <=> Molybdopterin + 2 Sulfur-carrier protein (R09395, EC 2.8.1.12). Catalysed by molybdopterin synthase catalytic subunit: moaE (PSAL_019710).
4) Molybdopterin => Adenylated molybdopterin. ATP + Molybdopterin <=> Diphosphate + Adenylated molybdopterin (R09726, EC 2.7.7.75). Catalysed by molybdopterin adenylyltransferase: moaB (PSAL_019570).
5) Adenylated molybdopterin => Molybdoenzyme molybdenum cofactor. Adenylated molybdopterin + Molybdate <=> Molybdoenzyme molybdenum cofactor + AMP + H2O (R09735, EC 2.10.1.1). Catalysed by molybdopterin molybdotransferase: moeA (PSAL_010740).

Adenine ribonucleotide biosynthesis, IMP => ADP,ATP (module M00049, complete in this genome)
1) IMP => N6-(1,2-Dicarboxyethyl)-AMP. GTP + IMP + L-Aspartate <=> GDP + Orthophosphate + N6-(1,2-Dicarboxyethyl)-AMP (R01135, EC 6.3.4.4). Catalysed by adenylosuccinate synthase: purA (PSAL_013690).
2) N6-(1,2-Dicarboxyethyl)-AMP => AMP. N6-(1,2-Dicarboxyethyl)-AMP <=> Fumarate + AMP (R01083, EC 4.3.2.2). Catalysed by adenylosuccinate lyase: purB (PSAL_011890).
3) AMP => ADP. ATP + AMP <=> 2 ADP (R00127, EC 2.7.4.3). Catalysed by adenylate kinase: adk (PSAL_020140).
4) ADP => ATP. ATP + NDP <=> ADP + Nucleoside triphosphate (R00331, EC 2.7.4.6). Catalysed by nucleoside-diphosphate kinase: ndk.

C1-unit interconversion, prokaryotes (module M00140, complete in this genome)
1) Tetrahydrofolate => 5,10-Methylenetetrahydrofolate. 5,10-Methylenetetrahydrofolate + Glycine + H2O <=> Tetrahydrofolate + L-Serine (R00945, EC 2.1.2.1). Catalysed by glycine hydroxymethyltransferase: glyA2 (PSAL_016190).
2) 5,10-Methylenetetrahydrofolate <=> 5,10-Methenyltetrahydrofolate. 5,10-Methylenetetrahydrofolate + NADP+ <=> 5,10-Methenyltetrahydrofolate + NADPH (R01220, EC 1.5.1.5). Catalysed by methylenetetrahydrofolate dehydrogenase (NADP+) / methenyltetrahydrofolate cyclohydrolase: folD (PSAL_026110).
3) 5,10-Methenyltetrahydrofolate <=> 10-Formyltetrahydrofolate. 5,10-Methenyltetrahydrofolate + H2O <=> 10-Formyltetrahydrofolate + H+ (R01655, EC 3.5.4.9). Catalysed by methylenetetrahydrofolate dehydrogenase (NADP+) / methenyltetrahydrofolate cyclohydrolase: folD.
4) 10-Formyltetrahydrofolate => Tetrahydrofolate. Tetrahydrofolate + Formate + ATP <=> ADP + Orthophosphate + 10-Formyltetrahydrofolate (R00943, EC 6.3.4.3). Catalysed by formate--tetrahydrofolate ligase: fhs (PSAL_001410).

Lipoic acid biosynthesis, plants and bacteria, octanoyl-ACP => dihydrolipoyl-E2/H (module M00881, complete in this genome)
1) Octanoyl-[acp] => [Lipoyl-carrier protein E2]-N6-octanoyl-L-lysine. Octanoyl-[acp] + Lipoyl-carrier protein E2 <=> [Lipoyl-carrier protein E2]-N6-octanoyl-L-lysine + Acyl-carrier protein (R12427, EC 2.3.1.181). Catalysed by lipoyl(octanoyl) transferase: lipB (PSAL_002880).
2) [Lipoyl-carrier protein E2]-N6-octanoyl-L-lysine => Enzyme N6-(dihydrolipoyl)lysine. [Lipoyl-carrier protein E2]-N6-octanoyl-L-lysine + [Fe-S] cluster scaffold protein carrying a [4Fe-4S]2+ cluster + 2 S-Adenosyl-L-methionine + 2 Reduced [2Fe-2S] ferredoxin + 8 H+ <=> Enzyme N6-(dihydrolipoyl)lysine + [Fe-S] cluster scaffold protein + 2 Hydrogen sulfide + 4 Fe2+ + 2 L-Methionine + 2 5'-Deoxyadenosine + 2 Oxidized [2Fe-2S] ferredoxin (R12423, EC 2.8.1.8). Catalysed by lipoyl synthase: lipA (PSAL_010050).
3) From the substrate of step 1: Octanoyl-[acp] => [Glycine cleavage system H]-N6-octanoyl-L-lysine. Octanoyl-[acp] + Glycine cleavage system H <=> [Glycine cleavage system H]-N6-octanoyl-L-lysine + Acyl-carrier protein (R12428, EC 2.3.1.181). Catalysed by lipoyl(octanoyl) transferase: lipB.
4) [Glycine cleavage system H]-N6-octanoyl-L-lysine => Dihydrolipoylprotein. [Glycine cleavage system H]-N6-octanoyl-L-lysine + [Fe-S] cluster scaffold protein carrying a [4Fe-4S]2+ cluster + 2 S-Adenosyl-L-methionine + 2 Reduced [2Fe-2S] ferredoxin + 8 H+ <=> Dihydrolipoylprotein + [Fe-S] cluster scaffold protein + 2 Hydrogen sulfide + 4 Fe2+ + 2 L-Methionine + 2 5'-Deoxyadenosine + 2 Oxidized [2Fe-2S] ferredoxin (R12424, EC 2.8.1.8). Catalysed by lipoyl synthase: lipA.

Glutathione biosynthesis, glutamate => glutathione (module M00118, complete in this genome)
1) L-Glutamate => gamma-L-Glutamyl-L-cysteine. ATP + L-Glutamate + L-Cysteine <=> ADP + Orthophosphate + gamma-L-Glutamyl-L-cysteine (R00894, EC 6.3.2.2). Catalysed by glutamate---cysteine ligase: egtA (PSAL_019650).
2) gamma-L-Glutamyl-L-cysteine => Glutathione. ATP + gamma-L-Glutamyl-L-cysteine + Glycine <=> ADP + Orthophosphate + Glutathione (R00497, EC 6.3.2.3). Catalysed by glutathione synthase: gshB (PSAL_000740).

Cobalamin biosynthesis, anaerobic, uroporphyrinogen III => sirohydrochlorin => cobyrinate a,c-diamide (module M00924, partly present)
1) Uroporphyrinogen III => Precorrin 2. 2 S-Adenosyl-L-methionine + Uroporphyrinogen III <=> 2 S-Adenosyl-L-homocysteine + Precorrin 2 (R03194, EC 2.1.1.107). Catalysed by uroporphyrin-III C-methyltransferase / precorrin-2 dehydrogenase / sirohydrochlorin ferrochelatase: cysG_1 (PSAL_002630), cysG_2 (PSAL_005480); uroporphyrin-III C-methyltransferase: cobA (PSAL_011260).
2) Precorrin 2 => Sirohydrochlorin. Precorrin 2 + NAD+ <=> Sirohydrochlorin + NADH + H+ (R03947, EC 1.3.1.76). Catalysed by uroporphyrin-III C-methyltransferase / precorrin-2 dehydrogenase / sirohydrochlorin ferrochelatase: cysG_1, cysG_2.
3) Sirohydrochlorin => Cobalt-sirohydrochlorin. Sirohydrochlorin + Cobalt ion <=> Cobalt-sirohydrochlorin + 2 H+ (R05807, EC 4.99.1.3). Catalysed by sirohydrochlorin cobaltochelatase: PSAL_022750.
4) Cobalt-sirohydrochlorin => Cobalt-factor III. Cobalt-sirohydrochlorin + S-Adenosyl-L-methionine <=> Cobalt-factor III + S-Adenosyl-L-homocysteine (R05808, EC 2.1.1.151). Catalysed by precorrin-2/cobalt-factor-2 C20-methyltransferase: cobI (PSAL_022720).
5) Cobalt-factor III => Cobalt-precorrin 4. S-Adenosyl-L-methionine + Cobalt-factor III + Reduced acceptor <=> S-Adenosyl-L-homocysteine + Cobalt-precorrin 4 + Acceptor (R11580, EC 2.1.1.272). Catalysed by cobalt-precorrin 5A hydrolase / cobalt-factor III methyltransferase / precorrin-3B C17-methyltransferase: PSAL_022710.
6) Cobalt-precorrin 4 => Cobalt-precorrin 5A. Cobalt-precorrin 4 + S-Adenosyl-L-methionine <=> Cobalt-precorrin 5A + S-Adenosyl-L-homocysteine (R05810, EC 2.1.1.271). Catalysed by precorrin-4/cobalt-precorrin-4 C11-methyltransferase: cobM (PSAL_022700).
7) Cobalt-precorrin 5A => Cobalt-precorrin 5B. Cobalt-precorrin 5A + H2O <=> Cobalt-precorrin 5B + Acetaldehyde (R07772, EC 3.7.1.12). Catalysed by cobalt-precorrin 5A hydrolase / cobalt-factor III methyltransferase / precorrin-3B C17-methyltransferase: PSAL_022710.
8) Cobalt-precorrin 5B => Cobalt-precorrin 6. Cobalt-precorrin 5B + S-Adenosyl-L-methionine <=> Cobalt-precorrin 6 + S-Adenosyl-L-homocysteine (R07773, EC 2.1.1.195). Catalysed by cobalt-precorrin-5B (C1)-methyltransferase: cbiD (PSAL_011250).
9) Cobalt-precorrin 6 => Cobalt-dihydro-precorrin 6. Cobalt-precorrin 6 + NADH + H+ <=> Cobalt-dihydro-precorrin 6 + NAD+ (R05812, EC 1.3.1.106). Catalysed by precorrin-6A/cobalt-precorrin-6A reductase: cobK (PSAL_011240).
10) Cobalt-dihydro-precorrin 6 => Cobalt-precorrin 7. Cobalt-dihydro-precorrin 6 + S-Adenosyl-L-methionine <=> Cobalt-precorrin 7 + S-Adenosyl-L-homocysteine + CO2 (R07774, EC 2.1.1.196). Catalysed by precorrin-6B C5,15-methyltransferase / cobalt-precorrin-6B C5,C15-methyltransferase: cobL (PSAL_022730).
11) Cobalt-precorrin 7 => Cobalt-precorrin 8. Cobalt-precorrin 7 + S-Adenosyl-L-methionine <=> Cobalt-precorrin 8 + S-Adenosyl-L-homocysteine (R07775, EC 2.1.1.289). Catalysed by precorrin-6B C5,15-methyltransferase / cobalt-precorrin-6B C5,C15-methyltransferase: cobL.
12) Cobalt-precorrin 8 <=> Cobyrinate (R05814, EC 5.4.99.60). Catalysed by precorrin-8X/cobalt-precorrin-8 methylmutase: PSAL_022740.
13) Cobyrinate => Cob(II)yrinate a,c diamide. Cobyrinate + 2 L-Glutamine + 2 ATP + 2 H2O <=> Cob(II)yrinate a,c diamide + 2 L-Glutamate + 2 ADP + 2 Orthophosphate (R05815, EC 6.3.5.11). Catalysed by cobyrinic acid a,c-diamide synthase: cobB_1 (PSAL_011270).

Heme biosynthesis, plants and bacteria, glutamate => heme (module M00121, partly present)
1) L-Glutamate => L-Glutamyl-tRNA(Glu). tRNA(Glu) + L-Glutamate + ATP <=> L-Glutamyl-tRNA(Glu) + Diphosphate + AMP (R05578, EC 6.1.1.17). Catalysed by glutamyl-tRNA synthetase: gltX_2 (PSAL_010770), gltX1 (PSAL_022150).
2) L-Glutamyl-tRNA(Glu) => (S)-4-Amino-5-oxopentanoate. Reaction R04109. No gene is listed for this step.
3) (S)-4-Amino-5-oxopentanoate => 5-Aminolevulinate. Reaction R02272. No gene is listed for this step.
4) 5-Aminolevulinate => Porphobilinogen. 2 5-Aminolevulinate <=> Porphobilinogen + 2 H2O (R00036, EC 4.2.1.24). Catalysed by porphobilinogen synthase: hemB (PSAL_008480).
5) Porphobilinogen => Hydroxymethylbilane. 4 Porphobilinogen + H2O <=> Hydroxymethylbilane + 4 Ammonia (R00084, EC 2.5.1.61). Catalysed by hydroxymethylbilane synthase: hemC (PSAL_023470).
6) Hydroxymethylbilane => Uroporphyrinogen III. Hydroxymethylbilane <=> Uroporphyrinogen III + H2O (R03165, EC 4.2.1.75). Catalysed by uroporphyrinogen-III synthase: PSAL_027780.
7) Uroporphyrinogen III => Coproporphyrinogen III. Uroporphyrinogen III <=> Coproporphyrinogen III + 4 CO2 (R03197, EC 4.1.1.37). Catalysed by uroporphyrinogen decarboxylase: hemE (PSAL_023480).
8) Coproporphyrinogen III => Protoporphyrinogen IX. Coproporphyrinogen III + Oxygen <=> Protoporphyrinogen IX + 2 CO2 + 2 H2O (R03220, EC 1.3.3.3). Catalysed by coproporphyrinogen III oxidase: hemF (PSAL_023500). Alternatively: Coproporphyrinogen III + 2 S-Adenosyl-L-methionine <=> Protoporphyrinogen IX + 2 CO2 + 2 L-Methionine + 2 5'-Deoxyadenosine (R06895, EC 1.3.98.3). Catalysed by oxygen-independent coproporphyrinogen III oxidase: hemN (PSAL_023680).
9) Protoporphyrinogen IX => Protoporphyrin. Protoporphyrinogen IX + 3 Acceptor <=> Protoporphyrin + 3 Reduced acceptor (R12605, EC 1.3.99.-). Catalysed by protoporphyrinogen IX oxidase: PSAL_027280, PSAL_032750, PSAL_032920.
10) Protoporphyrin => Heme. Protoporphyrin + Fe2+ <=> Heme + 2 H+ (R00310, EC 4.98.1.1). Catalysed by protoporphyrin/coproporphyrin ferrochelatase: hemH (PSAL_026970).

Cobalamin biosynthesis, aerobic, uroporphyrinogen III => precorrin 2 => cobyrinate a,c-diamide (module M00925, partly present)
1) Uroporphyrinogen III => Precorrin 2. Reaction R03194 (cysG_1, cysG_2, cobA), as in step 1 of module M00924.
2) Precorrin 2 => Precorrin 3A. S-Adenosyl-L-methionine + Precorrin 2 <=> S-Adenosyl-L-homocysteine + Precorrin 3A + H+ (R03948, EC 2.1.1.130). Catalysed by precorrin-2/cobalt-factor-2 C20-methyltransferase: cobI.
3) Precorrin 3A => Precorrin 3B. Reaction R05217. No gene is listed for this step.
4) Precorrin 3B => Precorrin 4. S-Adenosyl-L-methionine + Precorrin 3B <=> S-Adenosyl-L-homocysteine + Precorrin 4 (R05180, EC 2.1.1.131). Catalysed by cobalt-precorrin 5A hydrolase / cobalt-factor III methyltransferase / precorrin-3B C17-methyltransferase: PSAL_022710.
5) Precorrin 4 => Precorrin 5. S-Adenosyl-L-methionine + Precorrin 4 <=> S-Adenosyl-L-homocysteine + Precorrin 5 (R05181, EC 2.1.1.133). Catalysed by precorrin-4/cobalt-precorrin-4 C11-methyltransferase: cobM.
6) Precorrin 5 => Precorrin 6X. Reaction R05219. No gene is listed for this step.
7) Precorrin 6X => Precorrin 6Y. Precorrin 6Y + NADP+ <=> Precorrin 6X + NADPH + H+ (R05150, EC 1.3.1.54). Catalysed by precorrin-6A/cobalt-precorrin-6A reductase: cobK.
8) Precorrin 6Y => Precorrin 8X. 2 S-Adenosyl-L-methionine + Precorrin 6Y <=> 2 S-Adenosyl-L-homocysteine + Precorrin 8X + CO2 (R05149, EC 2.1.1.132). Catalysed by precorrin-6B C5,15-methyltransferase / cobalt-precorrin-6B C5,C15-methyltransferase: cobL.
9) Precorrin 8X <=> Hydrogenobyrinate (R05177, EC 5.4.99.61). Catalysed by precorrin-8X/cobalt-precorrin-8 methylmutase: PSAL_022740.
10) Hydrogenobyrinate => Hydrogenobyrinate a,c diamide. Hydrogenobyrinate + 2 L-Glutamine + 2 ATP + 2 H2O <=> Hydrogenobyrinate a,c diamide + 2 Orthophosphate + 2 L-Glutamate + 2 ADP (R05224, EC 6.3.5.9). Catalysed by cobyrinic acid a,c-diamide synthase: cobB_1.
11) Hydrogenobyrinate a,c diamide => Cob(II)yrinate a,c diamide. Hydrogenobyrinate a,c diamide + Cobalt ion + ATP + H2O <=> Cob(II)yrinate a,c diamide + Orthophosphate + ADP + H+ (R05227, EC 6.6.1.2). Catalysed by cobaltochelatase CobN: cobN (PSAL_022900); cobaltochelatase CobS: cobS_1 (PSAL_004520); cobaltochelatase CobT: cobT (PSAL_004500).

Riboflavin biosynthesis, plants and bacteria, GTP => riboflavin/FMN/FAD (module M00125, partly present)
1) GTP => 2,5-Diamino-6-(5-phospho-D-ribosylamino)pyrimidin-4(3H)-one. GTP + 4 H2O <=> Formate + 2,5-Diamino-6-(5-phospho-D-ribosylamino)pyrimidin-4(3H)-one + 2 Orthophosphate (R00425, EC 3.5.4.25). Catalysed by GTP cyclohydrolase II: ribA (PSAL_028590); 3,4-dihydroxy 2-butanone 4-phosphate synthase / GTP cyclohydrolase II: ribBA (PSAL_013080).
2) 2,5-Diamino-6-(5-phospho-D-ribosylamino)pyrimidin-4(3H)-one => 5-Amino-6-(5'-phosphoribosylamino)uracil. 2,5-Diamino-6-(5-phospho-D-ribosylamino)pyrimidin-4(3H)-one + H2O <=> 5-Amino-6-(5'-phosphoribosylamino)uracil + Ammonia (R03459, EC 3.5.4.26). Catalysed by diaminohydroxyphosphoribosylaminopyrimidine deaminase / 5-amino-6-(5-phosphoribosylamino)uracil reductase: ribD (PSAL_013140).
3) 5-Amino-6-(5'-phosphoribosylamino)uracil => 5-Amino-6-(5'-phospho-D-ribitylamino)uracil. 5-Amino-6-(5'-phospho-D-ribitylamino)uracil + NADP+ <=> 5-Amino-6-(5'-phosphoribosylamino)uracil + NADPH + H+ (R03458, EC 1.1.1.193). Catalysed by diaminohydroxyphosphoribosylaminopyrimidine deaminase / 5-amino-6-(5-phosphoribosylamino)uracil reductase: ribD.
4) 5-Amino-6-(5'-phospho-D-ribitylamino)uracil => 5-Amino-6-(1-D-ribitylamino)uracil. Reaction R07280. No gene is listed for this step.
